Pathway: O-Antigen nucleotide sugar biosynthesis - Pseudomonas sp. MRSN12121
KEGG pathway psem00541
Organism: Pseudomonas sp. MRSN12121 (Prokaryotes > Bacteria > other Gammaproteobacteria > Pseudomonas)
The steps and any description are KEGG's general ones. This genome's genes are matched to them by orthology.
Class: Metabolism > Glycan biosynthesis and metabolism

## Und-P-alpha-L-Ara4N biosynthesis, UDP-Glc => UDP-L-Ara4FN => Und-P-alpha-L-Ara4N (module M00761, complete in this genome)
1) UDP-glucose => UDP-glucuronate. UDP-glucose + H2O + 2 NAD+ <=> UDP-glucuronate + 2 NADH + 2 H+ (R00286, EC 1.1.1.22). Catalysed by UDPglucose 6-dehydrogenase: TO66_15045.
2) UDP-glucuronate => UDP-L-Ara4O. UDP-glucuronate + NAD+ <=> UDP-L-Ara4O + CO2 + NADH + H+ (R07658, EC 1.1.1.305). Catalysed by UDP-4-amino-4-deoxy-L-arabinose formyltransferase / UDP-glucuronic acid dehydrogenase (UDP-4-keto-hexauronic acid decarboxylating): TO66_15070.
3) UDP-L-Ara4O => UDP-L-Ara4N. UDP-L-Ara4O + L-Glutamate <=> UDP-L-Ara4N + 2-Oxoglutarate (R07659, EC 2.6.1.87). Catalysed by UDP-4-amino-4-deoxy-L-arabinose-oxoglutarate aminotransferase: TO66_15080.
4) UDP-L-Ara4N => UDP-L-Ara4FN. 10-Formyltetrahydrofolate + UDP-L-Ara4N <=> Tetrahydrofolate + UDP-L-Ara4FN (R07660, EC 2.1.2.13). Catalysed by UDP-4-amino-4-deoxy-L-arabinose formyltransferase / UDP-glucuronic acid dehydrogenase (UDP-4-keto-hexauronic acid decarboxylating): TO66_15070.
5) UDP-L-Ara4FN => Undecaprenyl phosphate alpha-L-Ara4FN. UDP-L-Ara4FN + di-trans,poly-cis-Undecaprenyl phosphate <=> Undecaprenyl phosphate alpha-L-Ara4FN + UDP (R07661, EC 2.4.2.53). Catalysed by undecaprenyl-phosphate 4-deoxy-4-formamido-L-arabinose transferase: TO66_15075.
6) Undecaprenyl phosphate alpha-L-Ara4FN => Undecaprenyl phosphate alpha-L-Ara4N. Undecaprenyl phosphate alpha-L-Ara4FN + H2O <=> Undecaprenyl phosphate alpha-L-Ara4N + Formate (R07662, EC 3.5.1.-). Catalysed by undecaprenyl phosphate-alpha-L-ara4FN deformylase: TO66_15065.

## CMP-KDO biosynthesis, ribulose-5P => CMP-KDO (module M00063, complete in this genome)
1) D-Ribulose 5-phosphate <=> D-Arabinose 5-phosphate. D-Arabinose 5-phosphate <=> D-Ribulose 5-phosphate (R01530, EC 5.3.1.13). Catalysed by arabinose-5-phosphate isomerase: TO66_04730.
2) D-Arabinose 5-phosphate => 3-Deoxy-D-manno-octulosonate 8-phosphate. 3-Deoxy-D-manno-octulosonate 8-phosphate + Orthophosphate <=> Phosphoenolpyruvate + D-Arabinose 5-phosphate + H2O (R03254, EC 2.5.1.55). Catalysed by 2-dehydro-3-deoxyphosphooctonate aldolase (KDO 8-P synthase): TO66_05990, TO66_12850.
3) 3-Deoxy-D-manno-octulosonate 8-phosphate => 3-Deoxy-D-manno-octulosonate. 3-Deoxy-D-manno-octulosonate 8-phosphate + H2O <=> 3-Deoxy-D-manno-octulosonate + Orthophosphate (R03350, EC 3.1.3.45). Catalysed by 3-deoxy-D-manno-octulosonate 8-phosphate phosphatase (KDO 8-P phosphatase): TO66_04725.
4) 3-Deoxy-D-manno-octulosonate => CMP-3-deoxy-D-manno-octulosonate. CTP + 3-Deoxy-D-manno-octulosonate <=> Diphosphate + CMP-3-deoxy-D-manno-octulosonate (R03351, EC 2.7.7.38). Catalysed by 3-deoxy-manno-octulosonate cytidylyltransferase (CMP-KDO synthetase): TO66_08890.

## dTDP-L-Rha biosynthesis, Glc-1P => dTDP-L-Rha (module M00793, complete in this genome)
1) D-Glucose 1-phosphate => dTDP-glucose. dTTP + D-Glucose 1-phosphate <=> Diphosphate + dTDP-glucose (R02328, EC 2.7.7.24). Catalysed by glucose-1-phosphate thymidylyltransferase: TO66_01580.
2) dTDP-glucose => dTDP-4-oxo-6-deoxy-D-glucose. dTDP-glucose <=> dTDP-4-oxo-6-deoxy-D-glucose + H2O (R06513, EC 4.2.1.46). Catalysed by dTDP-glucose 4,6-dehydratase: TO66_01585.
3) dTDP-4-oxo-6-deoxy-D-glucose <=> dTDP-4-dehydro-beta-L-rhamnose (R06514, EC 5.1.3.13). Catalysed by dTDP-4-dehydrorhamnose 3,5-epimerase: TO66_01575, TO66_08030.
4) dTDP-4-dehydro-beta-L-rhamnose => dTDP-L-rhamnose. dTDP-L-rhamnose + NADP+ <=> dTDP-4-dehydro-beta-L-rhamnose + NADPH + H+ (R02777, EC 1.1.1.133). Catalysed by dTDP-4-dehydrorhamnose reductase: TO66_01570, TO66_27945.

## GDP-D-Rha biosynthesis, GDP-Man => GDP-D-Rha (module M01018, complete in this genome)
1) GDP-mannose => GDP-4-dehydro-6-deoxy-D-mannose. GDP-mannose <=> GDP-4-dehydro-6-deoxy-D-mannose + H2O (R00888, EC 4.2.1.47). Catalysed by GDPmannose 4,6-dehydratase: TO66_31500.
2) GDP-4-dehydro-6-deoxy-D-mannose => GDP-6-deoxy-D-mannose. GDP-6-deoxy-D-mannose + NAD+ <=> GDP-4-dehydro-6-deoxy-D-mannose + NADH + H+ (R03397, EC 1.1.1.281). Catalysed by GDP-4-dehydro-6-deoxy-D-mannose reductase: TO66_31495. Alternatively: GDP-6-deoxy-D-mannose + NADP+ <=> GDP-4-dehydro-6-deoxy-D-mannose + NADPH + H+ (R03399, EC 1.1.1.281). Catalysed by GDP-4-dehydro-6-deoxy-D-mannose reductase: TO66_31495.

## ADP-LDmanHep biosynthesis, sedoheptulose-7P => ADP-LDmanHep (module M00064, partly present)
1) Sedoheptulose 7-phosphate <=> D-glycero-beta-D-manno-Heptose 7-phosphate (R05645, EC 5.3.1.28). Catalysed by D-sedoheptulose 7-phosphate isomerase: TO66_25775.
2) D-glycero-beta-D-manno-Heptose 7-phosphate => D-glycero-beta-D-manno-Heptose 1,7-bisphosphate. ATP + D-glycero-beta-D-manno-Heptose 7-phosphate <=> ADP + D-glycero-beta-D-manno-Heptose 1,7-bisphosphate (R05646, EC 2.7.1.167). Catalysed by D-beta-D-heptose 7-phosphate kinase / D-beta-D-heptose 1-phosphate adenosyltransferase: TO66_02535.
3) D-glycero-beta-D-manno-Heptose 1,7-bisphosphate => D-glycero-beta-D-manno-Heptose 1-phosphate. D-glycero-beta-D-manno-Heptose 1,7-bisphosphate + H2O <=> D-glycero-beta-D-manno-Heptose 1-phosphate + Orthophosphate (R05647, EC 3.1.3.82). Catalysed by D-glycero-D-manno-heptose 1,7-bisphosphate phosphatase: TO66_00055.
4) D-glycero-beta-D-manno-Heptose 1-phosphate => ADP-D-glycero-beta-D-manno-heptose. ATP + D-glycero-beta-D-manno-Heptose 1-phosphate <=> Diphosphate + ADP-D-glycero-beta-D-manno-heptose (R05644, EC 2.7.7.70). Catalysed by D-beta-D-heptose 7-phosphate kinase / D-beta-D-heptose 1-phosphate adenosyltransferase: TO66_02535.
5) ADP-D-glycero-beta-D-manno-heptose => ADP-L-glycero-beta-D-manno-heptose. Reaction R05176. No gene is listed for this step.

## CDP-Abe biosynthesis, Glc-1P => CDP-Abe (module M01030, partly present)
1) D-Glucose 1-phosphate <=> CDP-glucose. CTP + D-Glucose 1-phosphate <=> Diphosphate + CDP-glucose (R00956, EC 2.7.7.33). Catalysed by glucose-1-phosphate cytidylyltransferase: TO66_08020.
2) CDP-glucose => CDP-4-dehydro-6-deoxy-D-glucose. CDP-glucose <=> CDP-4-dehydro-6-deoxy-D-glucose + H2O (R02426, EC 4.2.1.45). Catalysed by CDP-glucose 4,6-dehydratase: TO66_08025.
3) CDP-4-dehydro-6-deoxy-D-glucose => CDP-4-dehydro-3,6-dideoxy-D-glucose. CDP-4-dehydro-3,6-dideoxy-D-glucose + NAD+ + H2O <=> CDP-4-dehydro-6-deoxy-D-glucose + NADH + H+ (R03391, EC 1.17.1.1). Catalysed by CDP-4-dehydro-6-deoxyglucose reductase, E3: TO66_30150. Alternatively: CDP-4-dehydro-3,6-dideoxy-D-glucose + NADP+ + H2O <=> CDP-4-dehydro-6-deoxy-D-glucose + NADPH + H+ (R03392, EC 1.17.1.1). Catalysed by CDP-4-dehydro-6-deoxyglucose reductase, E3: TO66_30150.
4) CDP-4-dehydro-3,6-dideoxy-D-glucose => CDP-abequose. Reaction R08711. No gene is listed for this step.

## GDP-DDmanHep biosynthesis, sedoheptulose-7P => GDP-DDmanHep (module M01028, partly present)
1) Sedoheptulose 7-phosphate <=> D-glycero-alpha-D-manno-Heptose 7-phosphate (R09769, EC 5.3.1.28). Catalysed by D-sedoheptulose 7-phosphate isomerase: TO66_25775.
2) D-glycero-alpha-D-manno-Heptose 7-phosphate => D-glycero-alpha-D-manno-Heptose 1,7-bisphosphate. Reaction R09770. No gene is listed for this step.
3) D-glycero-alpha-D-manno-Heptose 1,7-bisphosphate => D-glycero-alpha-D-manno-Heptose 1-phosphate. D-glycero-alpha-D-manno-Heptose 1,7-bisphosphate + H2O <=> D-glycero-alpha-D-manno-Heptose 1-phosphate + Orthophosphate (R09771, EC 3.1.3.83). Catalysed by D-glycero-D-manno-heptose 1,7-bisphosphate phosphatase: TO66_00055.
4) D-glycero-alpha-D-manno-Heptose 1-phosphate => GDP-D-glycero-alpha-D-manno-heptose. Reaction R09772. No gene is listed for this step.

## Further reactions
  UDP-N-acetyl-alpha-D-glucosamine => UDP-2-acetamido-2,6-dideoxy-beta-L-arabino-hexos-4-ulose. UDP-N-acetyl-alpha-D-glucosamine <=> UDP-2-acetamido-2,6-dideoxy-beta-L-arabino-hexos-4-ulose + H2O (R09697, EC 4.2.1.115). Catalysed by UDP-N-acetylglucosamine 4,6-dehydratase: TO66_08055.
  UDP-N-acetyl-alpha-D-glucosamine => UDP-2-acetamido-4-dehydro-2,6-dideoxyglucose. UDP-N-acetyl-alpha-D-glucosamine <=> UDP-2-acetamido-4-dehydro-2,6-dideoxyglucose + H2O (R10266, EC 4.2.1.135). Catalysed by UDP-N-acetylglucosamine 4,6-dehydratase: TO66_22540.
  Pseudaminic acid => CMP-pseudaminic acid. Pseudaminic acid + CTP <=> CMP-pseudaminic acid + Diphosphate (R09843, EC 2.7.7.81). Catalysed by pseudaminic acid cytidylyltransferase: TO66_08065.
  D-Mannose 1-phosphate <=> GDP-mannose. GTP + D-Mannose 1-phosphate <=> Diphosphate + GDP-mannose (R00885, EC 2.7.7.13). Catalysed by mannose-1-phosphate guanylyltransferase / mannose-6-phosphate isomerase: TO66_05155, TO66_26860, TO66_31505.
  D-Glucose 1-phosphate <=> UDP-glucose. UTP + D-Glucose 1-phosphate <=> Diphosphate + UDP-glucose (R00289, EC 2.7.7.9). Catalysed by UTP--glucose-1-phosphate uridylyltransferase: TO66_17600.
  N-Acetyl-alpha-D-glucosamine 1-phosphate => UDP-N-acetyl-alpha-D-glucosamine. UTP + N-Acetyl-alpha-D-glucosamine 1-phosphate <=> Diphosphate + UDP-N-acetyl-alpha-D-glucosamine (R00416, EC 2.7.7.23). Catalysed by bifunctional UDP-N-acetylglucosamine pyrophosphorylase / glucosamine-1-phosphate N-acetyltransferase: glmU (TO66_31560).

## Modules complete in this genome
  CMP-KDO biosynthesis, ribulose-5P => CMP-KDO (M00063)
  Und-P-alpha-L-Ara4N biosynthesis, UDP-Glc => UDP-L-Ara4FN => Und-P-alpha-L-Ara4N (M00761)
  dTDP-L-Rha biosynthesis, Glc-1P => dTDP-L-Rha (M00793)
  GDP-D-Rha biosynthesis, GDP-Man => GDP-D-Rha (M01018)
